Sulfur metabolism in Archangium gephyra
Subsystem of KBase model GCF_001027285.1, a genome-scale metabolic model of Archangium gephyra. It holds 3 reactions and 3 genes.
The model file names no subsystems; reactions are grouped by the subsystem or pathway that their identifiers have in BiGG, VMH, KEGG or MetaCyc, so a group may be only a fragment of its pathway.

- APS + trdrd -> AMP + H+ + Sulfite + trdox in the cytosol. AMP,sulfite:thioredoxin-disulfide oxidoreductase(adenosine-5'-phosphosulfate-forming) (EC 1.8.4.10), encoded by AA314_RS31570. KEGG R07176.
- 3 H2O + 3 NADP + H2S <-> 3 NADPH + 3 H+ + Sulfite in the cytosol. hydrogen-sulfide:NADP+ oxidoreductase (EC 1.8.1.2, 1.8.2.2), encoded by AA314_RS31535 and AA314_RS31540. KEGG R00858.
- 3-phosphoadenylylsulfate + trdrd -> Adenosine 3-5-bisphosphate + H+ + Sulfite + trdox in the cytosol. adenosine 3',5'-bisphosphate,sulfite:oxidized-thioredoxin oxidoreductase (3'-phosphoadenosine-5'-phosphosulfate -forming) (EC 1.8.4.8), encoded by AA314_RS31570. KEGG R02021.

Genes: AA314_RS31570, AA314_RS31535, AA314_RS31540